One subsystem of Generated from BioCyc Pathway/Genome Database (Guilouf/Stage_IRISA), a genome-scale metabolic model of Bacillus subtilis subsp. subtilis str. 168: 5 reactions and 1 gene.

1. FORMYLTHFDEFORMYL-RXN-10-FORMYL-THF/WATER//THF/FORMATE/PROTON.40., EC 3.5.1.10
   10-formyl-tetrahydrofolate mono-L-glutamate + H2O → tetrahydropteroyl mono-L-glutamate + formate + H+  (CCO-CYTOSOL)
   Genes: purU [BSU13110]

2. 5,10-methylenetetrahydrofolate reductase, EC 1.5.7.1
   a 5,10-methylene-tetrahydrofolate + 2 a reduced ferredoxin [iron-sulfur] cluster + 2 H+ → an N5-methyl-tetrahydrofolate + 2 an oxidized ferredoxin [iron-sulfur] cluster  (CCO-CYTOSOL)

3. 2.1.1.19-RXN-THF/TRIMETHYLSULFONIUM//CPD-7670/5-METHYL-THF/PROTON.53.
   dimethyl sulfide + N5-methyl-tetrahydropteroyl mono-L-glutamate + H+ → tetrahydropteroyl mono-L-glutamate + trimethyl sulfonium  (CCO-CYTOSOL)

4. 2.1.1.19-RXN-CPD-1301/TRIMETHYLSULFONIUM//CPD-7670/CPD-1302/PROTON.54.
   dimethyl sulfide + N5-methyl--tetrahydropteroyl tri-L-glutamate + H+ → tetrahydropteroyl tri-L-glutamate + trimethyl sulfonium  (CCO-CYTOSOL)

5. 1.5.1.15-RXN-METHYLENE-THF/NAD//5-10-METHENYL-THF/NADH.42.
   5,10-methylenetetrahydropteroyl mono-L-glutamate + NAD+ → 5,10-methenyltetrahydrofolate mono-L-glutamate + NADH  (CCO-CYTOSOL)

Subsystem: folate transformations I